Methylglyoxal Metabolism in Saccharomyces cerevisiae S288C
Subsystem of Results_151015_negative_control_0.25_iMM904_NADcorrected_1127_FTHFLm (tlawrence3/Tasmanian-Devil), a genome-scale metabolic model of Saccharomyces cerevisiae S288C. It holds 3 reactions and 2 genes.
The model file names no subsystems; reactions are grouped by the subsystem or pathway that their identifiers have in BiGG, VMH, KEGG or MetaCyc, so a group may be only a fragment of its pathway.

- Dihydroxyacetone_phosphate -> Methylglyoxal + Phosphate in the cytosol. Methylglyoxal synthase (EC 4.2.3.3), no gene assigned.
- Reduced_glutathione + Methylglyoxal -> R S Lactoylglutathione in the cytosol. Lactoylglutathione lyase (EC 4.4.1.5), encoded by GLO1.
- H2O + R S Lactoylglutathione -> Reduced_glutathione + H + D_Lactate in the cytosol. Hydroxyacylglutathione hydrolase (EC 3.1.2.6), encoded by GLO2.

Genes: GLO2, GLO1